AGORA2 Actinobacillus pleuropneumoniae serovar 11 str 56153: Pyrimidine catabolism
Organism: Actinobacillus pleuropneumoniae serovar 11 str 56153
13 reactions and 12 genes.

1. ATP:2-deoxy-5-hydroxymethylcytidine-5-diphosphate phosphotransferase (2DOHMC5DPT)
   2-Deoxy-5-hydroxymethylcytidine-5-diphosphate + ATP ⇌ 2-Deoxy-5-hydroxymethylcytidine-5-triphosphate + ADP  (cytosol)
   Genes: ndk [WP_005596335.1]

2. Cytosine Deaminase (CSND), EC 3.5.4.1
   cytosine + H2O + H+ → Ammonium + uracil  (cytosol)
   Genes: APPSER11_RS00940
   Rhea 20608; KEGG R00974; MetaNetX MNXR96927

3. Pyrimidine-Nucleoside Phosphorylase (Uracil) (PYNP2r), EC 2.4.2.2, 2.4.2.3
   phosphate + Uridine ⇌ alpha-D-Ribose 1-phosphate + uracil  (cytosol)
   Genes: udp [WP_005599465.1] or APPSER11_RS09810
   Rhea 24391; KEGG R01876; MetaNetX MNXR103377

4. dCTP aminohydrolase (dUMP-forming) (DCTPAH)
   dCTP + 2 H2O → dUMP + Ammonium + Diphosphate  (cytosol)
   Genes: cdd [WP_005598450.1] or APPSER11_RS07230
   MetaNetX MNXR93919

5. 5-Nucleotidase (dUMP) (NTD1), EC 3.1.3.5, 3.1.3.89
   dUMP + H2O → Deoxyuridine + phosphate  (cytosol)
   Genes: (APPSER11_RS04050 or APPSER11_RS09325) or APPSER11_RS10255
   Rhea 29358; KEGG R02102; MetaNetX MNXR102028

6. DUTP Diphosphatase (DUTPDP), EC 3.6.1.-, 3.6.1.23, 3.6.1.9
   dUTP + H2O → dUMP + H+ + Diphosphate  (cytosol)
   Genes: APPSER11_RS10450 or dut [WP_005599752.1]
   Rhea 10251; KEGG R02100; MetaNetX MNXR97822

7. 5-Methylcytosine aminohydrolase (MCSNAH1r), EC 3.5.4.1
   5-Methylcytosine + H2O + H+ → Ammonium + Thymine  (cytosol)
   Genes: APPSER11_RS00940
   MetaNetX MNXR83288

8. 5-Nucleotidase (UMP) (NTD2), EC 3.1.3.5
   H2O + UMP → phosphate + Uridine  (cytosol)
   Genes: APPSER11_RS09325 or APPSER11_RS04050
   Rhea 29362; KEGG R00963; MetaNetX MNXR102032

9. 5-Nucleotidase (dCMP) (NTD3), EC 3.1.3.5, 3.1.3.89
   dCMP + H2O → Deoxycytidine + phosphate  (cytosol)
   Genes: APPSER11_RS09325 or APPSER11_RS04050
   Rhea 29366; KEGG R01664; MetaNetX MNXR102033

10. Deoxycytidine Deaminase (DCYTD), EC 3.5.4.5
   Deoxycytidine + H2O + H+ → Deoxyuridine + Ammonium  (cytosol)
   Genes: (cdd [WP_005598450.1] or APPSER11_RS07230) or APPSER11_RS04710
   Rhea 13436; KEGG R02485; MetaNetX MNXR97207

11. 5-Nucleotidase (CMP) (NTD4), EC 3.1.3.5, 3.1.3.91
   CMP + H2O → Cytidine + phosphate  (cytosol)
   Genes: APPSER11_RS09325 or APPSER11_RS04050
   Rhea 29370; KEGG R00511; MetaNetX MNXR102034

12. Cytidine Deaminase (CYTD), EC 3.5.4.5
   Cytidine + H2O + H+ → Ammonium + Uridine  (cytosol)
   Genes: (APPSER11_RS07230 or cdd [WP_005598450.1]) or APPSER11_RS04710
   Rhea 16072; KEGG R01878; MetaNetX MNXR97039

13. 5-Nucleotidase (dTMP) (NTD5), EC 3.1.3.35, 3.1.3.5, 3.1.3.89
   dTMP + H2O → phosphate + Thymidine  (cytosol)
   Genes: APPSER11_RS04050 or APPSER11_RS09325
   Rhea 11083; KEGG R01569; MetaNetX MNXR102035

Genes: ndk, APPSER11_RS00940, APPSER11_RS07230, cdd, APPSER11_RS04710, APPSER11_RS10450, dut, APPSER11_RS04050, APPSER11_RS09325, APPSER11_RS10255, udp, APPSER11_RS09810